Cardiolipin Biosynthesis CL(18:2(9Z,12Z)/18:0/18:2(9Z,12Z)/16:1(9Z)) (SMP0029312, PW030189)

Organism: Homo sapiens
Category: Metabolic

Reactions and transport
1. NADH + Dihydroxyacetone phosphate + Hydrogen Ion => NAD + Glycerol 3-phosphate; catalyst: Glycerol-3-phosphate dehydrogenase [NAD(+)], cytoplasmic (GPD1)
2. Linoleoyl-CoA + Glycerol 3-phosphate => Coenzyme A + LPA(18:2(9Z,12Z)/0:0); catalyst: Glycerol-3-phosphate acyltransferase 1, mitochondrial (GPAM)
3. Stearoyl-CoA + LPA(18:2(9Z,12Z)/0:0) => Coenzyme A + PA(18:2(9Z,12Z)/18:0); catalyst: 1-acyl-sn-glycerol-3-phosphate acyltransferase epsilon (AGPAT5)
4. Cytidine triphosphate + PA(18:2(9Z,12Z)/18:0) => CDP-DG(18:2(9Z,12Z)/18:0) + Pyrophosphate; catalyst: Phosphatidate cytidylyltransferase 2 (CDS2); EC 2.7.7.41
5. CDP-DG(18:2(9Z,12Z)/18:0) + Glycerol 3-phosphate => Cytidine monophosphate + PGP(18:2(9Z,12Z)/18:0); catalyst: CDP-diacylglycerol--glycerol-3-phosphate 3-phosphatidyltransferase, mitochondrial (PGS1); EC 2.7.8.5
6. Water + PGP(18:2(9Z,12Z)/18:0) => PG(18:2(9Z,12Z)/18:0) + Phosphate; catalyst: Phosphatidylglycerophosphatase and protein-tyrosine phosphatase 1 (PTPMT1)
7. PG(18:2(9Z,12Z)/18:0) + CDP-DG(18:2(9Z,12Z)/16:1(9Z)) => Cytidine monophosphate + CL(18:2(9Z,12Z)/18:0/18:2(9Z,12Z)/16:1(9Z)); catalyst: Cardiolipin synthase (CRLS1)

Linked pathways
Glycolysis via Dihydroxyacetone phosphate

Proteins
Phosphatidate cytidylyltransferase 2 (CDS2, O95674); Cardiolipin synthase (CRLS1, Q9UJA2); CDP-diacylglycerol--glycerol-3-phosphate 3-phosphatidyltransferase, mitochondrial (PGS1, Q32NB8); Glycerol-3-phosphate acyltransferase 1, mitochondrial (GPAM, Q9HCL2); Glycerol-3-phosphate dehydrogenase [NAD(+)], cytoplasmic (GPD1, P21695); Phosphatidylglycerophosphatase and protein-tyrosine phosphatase 1 (PTPMT1, Q8WUK0); 1-acyl-sn-glycerol-3-phosphate acyltransferase epsilon (AGPAT5, Q9NUQ2)

Metabolites
CDP-DG(18:2(9Z,12Z)/16:1(9Z)); CDP-DG(18:2(9Z,12Z)/18:0); CL(18:2(9Z,12Z)/18:0/18:2(9Z,12Z)/16:1(9Z)); Coenzyme A; Cytidine monophosphate; Cytidine triphosphate; Dihydroxyacetone phosphate; Glycerol 3-phosphate; Hydrogen Ion; LPA(18:2(9Z,12Z)/0:0); Linoleoyl-CoA; NAD; NADH; PA(18:2(9Z,12Z)/18:0); PG(18:2(9Z,12Z)/18:0); PGP(18:2(9Z,12Z)/18:0); Phosphate; Pyrophosphate; Stearoyl-CoA; Water

Summary
Cardiolipin (CL) is an important component of the inner mitochondrial membrane where it constitutes about 20% of the total lipid composition. It is essential for the optimal function of numerous enzymes that are involved in mitochondrial energy metabolism. (Wikipedia) Cardiolipin biosynthesis occurs mainly in the mitochondria, but there also exists an alternative synthesis route for CDP-diacylglycerol that takes place in the endoplasmic reticulum. This second route may supplement this pathway. All membrane-localized enzymes are coloured dark green in the image. First, dihydroxyacetone phosphate (or glycerone phosphate) from glycolysis is used by the cytosolic enzyme glycerol-3-phosphate dehydrogenase [NAD(+)] to synthesize sn-glycerol 3-phosphate. Second, the mitochondrial outer membrane enzyme glycerol-3-phosphate acyltransferase esterifies an acyl-group to the sn-1 position of sn-glycerol 3-phosphate to form 1-acyl-sn-glycerol 3-phosphate (lysophosphatidic acid or LPA). Third, the enzyme 1-acyl-sn-glycerol-3-phosphate acyltransferase converts LPA into phosphatidic acid (PA or 1,2-diacyl-sn-glycerol 3-phosphate) by esterifying an acyl-group to the sn-2 position of the glycerol backbone. PA is then transferred to the inner mitochondrial membrane to continue cardiolipin synthesis. Fourth, magnesium-dependent phosphatidate cytidylyltransferase catalyzes the conversion of PA into CDP-diacylglycerol. Fifth, CDP-diacylglycerol--glycerol-3-phosphate 3-phosphatidyltransferase synthesizes phosphatidylglycerophosphate (PGP). Sixth, phosphatidylglycerophosphatase and protein-tyrosine phosphatase dephosphorylates PGP to form phosphatidylglycerol (PG). Last, cardiolipin synthase catalyzes the synthesis of cardiolipin by transferring a phosphatidyl group from a second CDP-diacylglycerol to PG. It requires a divalent metal cation cofactor.

References
PMID 16678169, PMID 21173190, PMID 22409430, PMID 18238778, PMID 16460752, PMID 24549054, PMID 7772607, PMID 14702039, PMID 17974005